One subsystem of Oxford Tomato Core Model (ljs1002/Shameer-et-al-Productivity-potential-of-CAM), a genome-scale metabolic model of an organism or community that the file does not name: 3 reactions and 8 genes.

1. SULFATE-ADENYLYLTRANS-RXN:Sulfate adenylyltransferase, EC 2.7.7.4
   Sulfate + 0.9 ATP + 0.1 aATP + 0.45 H+ => APS + 0.45 bPPI + 0.55 PPi  (plastid)
   Genes: (SOLYC04G076870.2) or (SOLYC03G005250.2) or (SOLYC03G005260.2) or (SOLYC09G082860.2)

2. 1.8.4.9-RXN:Adenylyl-sulfate reductase (glutathione)
   APS + 2 GSH => 1.85 H+ + 0.15 aSO3 + 0.85 Sulfite + OXIDIZED-GLUTATHIONE + AMP  (plastid)
   Genes: (SOLYC03G031620.2) or (SOLYC02G080640.2) or (SOLYC02G032860.2)

3. SULFITE-REDUCTASE-FERREDOXIN-RXN:Sulfite reductase (ferredoxin), EC 1.8.7.1
   0.15 aSO3 + 0.85 Sulfite + 6.85 H+ + 6 Reduced_ferredoxins => 6 Oxidized_ferredoxins + H2S + 3 H2O  (plastid)
   Genes: SOLYC11G065620.1

Subsystem: sulfate reduction II (assimilatory)